KBase model GCF_001558415.1: genome-scale metabolic model of Vibrio fluvialis

The model has 1366 reactions, 1174 metabolites and 1003 genes. Metabolites by compartment: cytosol 1055, extracellular space 119.
The model file names no subsystems; reactions are grouped by the subsystem or pathway that their identifiers have in BiGG, VMH, KEGG or MetaCyc, so a group may be only a fragment of its pathway.

Subsystems (reactions, genes):
- Reactions with no subsystem: 225, 204
- Exchange and demand reactions: 122, 0
- Glycerophospholipid metabolism: 105, 26
- Transport: 73, 79
- Purine metabolism: 64, 53
- Pyrimidine metabolism: 59, 42
- Transport, Inner Membrane: 42, 81
- Arginine and proline metabolism: 32, 34
- Glycine, serine and threonine metabolism: 27, 38
- Porphyrin and chlorophyll metabolism: 25, 22
- Glycolysis / Gluconeogenesis: 23, 31
- Fatty acid biosynthesis: 21, 15
- Valine, leucine and isoleucine degradation: 20, 16
- Phenylalanine, tyrosine and tryptophan biosynthesis: 19, 22
- Fatty acid elongation: 18, 8
- Ubiquinone and other terpenoid-quinone biosynthesis: 18, 26
- Lipopolysaccharide biosynthesis: 18, 13
- Pentose phosphate pathway: 17, 21
- Histidine metabolism: 16, 16
- Alanine, aspartate and glutamate metabolism: 16, 30
- Folate biosynthesis: 15, 13
- Glyoxylate and dicarboxylate metabolism: 14, 19
- Cysteine and methionine metabolism: 13, 17
- Pentose and glucuronate interconversions: 13, 12
- Oxidative Phosphorylation: 13, 41
- Terpenoid backbone biosynthesis: 13, 9
- Nicotinate and nicotinamide metabolism: 13, 15
- Propanoate metabolism: 13, 16
- Pyruvate metabolism: 13, 19
- Pantothenate and CoA biosynthesis: 12, 11
- Amino sugar and nucleotide sugar metabolism: 12, 11
- Citrate cycle (TCA cycle): 11, 10
- Lipopolysaccharide Biosynthesis / Recycling: 10, 1
- Starch and sucrose metabolism: 9, 9
- Vitamin B6 metabolism: 9, 9
- Riboflavin metabolism: 9, 8
- Valine, leucine and isoleucine biosynthesis: 9, 8
- Lysine biosynthesis: 9, 6
- One carbon pool by folate: 8, 5
- Galactose metabolism: 8, 7
- Peptidoglycan biosynthesis: 7, 5
- Thiamine metabolism: 7, 7
- Inorganic Ion Transport and Metabolism: 7, 19
- Fatty Acid Degradation: 7, 10
- Cofactor and Prosthetic Group Biosynthesis: 6, 8
- Phenylalanine metabolism: 6, 12
- Glutathione metabolism: 5, 11
- Streptomycin biosynthesis: 5, 6
- beta-Alanine metabolism: 5, 7
- Alternate Carbon Metabolism: 5, 5
- Nitrogen metabolism: 5, 7
- Transport, extracellular: 4, 3
- Sulfur metabolism: 4, 4
- Biotin metabolism: 4, 4
- Methane metabolism: 3, 4
- Transport, Vacuolar: 3, 9
- Fructose and mannose metabolism: 3, 4
- Lysine degradation: 3, 3
- Butanoate metabolism: 3, 8
- D-Glutamine and D-glutamate metabolism: 3, 3
- Glycerolipid metabolism: 3, 6
- Benzoate degradation: 3, 4
- Cysteine Metabolism: 2, 4
- glycerol-3-phosphate to cytochrome bo oxidase electron transfer: 2, 3
- Lipid A-core biosynthesis (E. coli K-12): 2, 2
- Taurine and hypotaurine metabolism: 2, 3
- Inositol phosphate metabolism: 2, 1
- Phosphonate and phosphinate metabolism: 2, 2
- Carbon fixation in photosynthetic organisms: 2, 3
- Transport, periplasmatic: 2, 3
- superpathway of chorismate metabolism: 2, 1
- Citric Acid Cycle: 2, 8
- adenosylcobalamin biosynthesis II (aerobic): 2, 3
- D-Alanine metabolism: 2, 3
- aerobic respiration I (cytochrome c): 2, 10
- Synthesis and degradation of ketone bodies: 2, 2
- long-chain fatty acid activation: 2, 4
- Biosynthesis of siderophore group nonribosomal peptides: 1, 4
- S-adenosyl-L-methionine cycle I: 1, 1
- superpathway of (Kdo)2-lipid A biosynthesis: 1, 1
- (aminomethyl)phosphonate degradation: 1, 2
- spermine and spermidine degradation I: 1, 1
- Purine and Pyrimidine Biosynthesis: 1, 1
- Naphthalene degradation: 1, 2
- Cyanoamino acid metabolism: 1, 2
- glycerol degradation I: 1, 1
- catechol degradation to beta-ketoadipate: 1, 1
- Teichoic acid biosynthesis: 1, 1
- superpathway of phospholipid biosynthesis I (bacteria): 1, 3
- Peptidoglycan Metabolism: 1, 1
- Tyrosine metabolism: 1, 1
- Lipoic acid metabolism: 1, 2
- superoxide radicals degradation: 1, 2
- rubber biosynthesis: 1, 1
- Tryptophan metabolism: 1, 1
- Alanine and Aspartate Metabolism: 1, 1
- Lipids: 1, 1
- heterolactic fermentation: 1, 2
- ATP biosynthesis: 1, 11
- Carbohydrates and related molecules: 1, 1
- superpathway of methylglyoxal degradation: 1, 1
- ophiobolin F biosynthesis: 1, 1
- enterobacterial common antigen biosynthesis: 1, 1
- Quinone Biosynthesis: 1, 1
- L-methionine salvage from L-homocysteine: 1, 2
- pyruvate fermentation to hexanol (engineered): 1, 1
- Methionine and cysteine metabolism: 1, 1
- L-valine degradation I: 1, 1
- Valine, leucine, and isoleucine metabolism: 1, 3
- Central Metabolism: 1, 2
- Carbon fixation pathways in prokaryotes: 1, 8
- superpathway of cytosolic glycolysis (plants), pyruvate dehydrogenase and TCA cycle: 1, 2
- Channel-type facilitator: 1, 5
- Nucleotide Metabolism: 1, 1
- Aminobenzoate degradation: 1, 1
- superpathway of histidine, purine, and pyrimidine biosynthesis: 1, 1
- Transport, Outer Membrane Porin: 1, 1
- Respiration: 1, 1
- sedoheptulose bisphosphate bypass: 1, 1
- Alternate Carbon: 1, 1
- superpathway of purine nucleotides de novo biosynthesis II: 1, 1
- pentose phosphate pathway (oxidative branch) I: 1, 1
- beta-alanine biosynthesis II: 1, 1
- Fatty acid activation: 1, 4
- L-lysine biosynthesis I: 1, 0
- Fatty acid synthesis: 1, 0

Biomass reaction GramNegativeBiomass auto biomass: 35.5403 H2O + 40.1102 ATP + 0.00309647 NAD + 0.00309647 NADP + 0.00309647 CoA + 0.00309647 FAD + 0.00309647 Pyridoxal phosphate + 0.00309647 S-Adenosyl-L-methionine + 0.219088 L-Glutamate + 0.00309647 Heme + 0.00309647 Mn2+ + 0.50987 Glycine + 0.00309647 Zn2+ + 0.427934 L-Alanine + 0.135407 GTP + 0.285438 L-Lysine + 0.200831 L-Aspartate + 0.00309647 GSH + 0.00309647 Sulfate + 0.246697 L-Arginine + 0.0841036 CTP + 0.219088 L-Glutamine + 0.179456 L-Serine + 0.00309647 TPP + 0.00309647 Cu2+ + 0.127801 L-Methionine + 0.0908319 UTP + 0.00309647 Ca2+ + 0.0472019 L-Tryptophan + 0.154519 L-Phenylalanine + 0.120677 L-Tyrosine + 0.0761465 L-Cysteine + 0.00309647 Tetrahydrofolate + 0.00309647 Cl- + 0.375389 L-Leucine + 0.0160527 dATP + 0.00309647 Putrescine + 0.0792636 L-Histidine + 0.184355 L-Proline + 0.200831 L-Asparagine + 0.00309647 Co2+ + 0.352233 L-Valine + 0.211073 L-Threonine + 0.00309647 Calomide + 0.00309647 10-Formyltetrahydrofolate + 0.00309647 K+ + 0.00309647 Riboflavin + 0.0159886 dGTP + 0.00309647 Mg + 0.00309647 Spermidine + 0.241799 L-Isoleucine + 0.00309647 5-Methyltetrahydrofolate + 0.0159886 dCTP + 0.0160527 TTP + 0.00309647 Siroheme + 0.0250106 Bactoprenyl diphosphate + 0.00309647 Fe2+ + 0.00309647 fe3 + 0.00309647 ACP + 0.00309647 2-Demethylmenaquinone 8 + 0.0250106 core oligosaccharide lipid A + 0.00309647 Menaquinone 8 + 0.010648 phosphatidylethanolamine dioctadecanoyl + 0.010648 Phosphatidylglycerol dioctadecanoyl + 0.00309647 Ubiquinone-8 + 0.0250106 Peptidoglycan polymer (n subunits) + 0.010648 Diisoheptadecanoylphosphatidylethanolamine + 0.010648 Dianteisoheptadecanoylphosphatidylethanolamine + 0.010648 Diisoheptadecanoylphosphatidylglycerol + 0.010648 Dianteisoheptadecanoylphosphatidylglycerol + 0.010648 Stearoylcardiolipin (B. subtilis) + 0.010648 Isoheptadecanoylcardiolipin (B. subtilis) + 0.010648 Anteisoheptadecanoylcardiolipin (B. subtilis) + Protein biosynthesis + DNA replication + RNA transcription => 40 ADP + 39.9969 Phosphate + 0.484601 PPi + 40 H+ + 0.00309647 Dimethylbenzimidazole + 0.00309647 Cobinamide + Biomass + 0.00309647 apo-ACP + 0.0250106 Peptidoglycan polymer (n-1 subunits)